De Novo Triacylglycerol Biosynthesis TG(22:0/i-15:0/12:0) (PW143993)

Organism: Mus musculus
Category: Metabolic
Propagated by homology from PW037469

Summary
A triglyceride (TG, triacylglycerol, TAG, or triacylglyceride) is an ester derived from glycerol and three fatty acids. Triglycerides are the main constituents of body fat in humans and other animals, as well as vegetable fat. They are also present in the blood to enable the bidirectional transference of adipose fat and blood glucose from the liver, and are a major component of human skin oils. (Wikipedia) De novo biosynthesis of triglycerides is also known as the phosphatidic acid pathway, and it is mainly associated with the liver and adipose tissue. All membrane-localized enzymes are coloured dark green in the image. First, dihydroxyacetone phosphate (or glycerone phosphate) from glycolysis is used by the cytosolic enzyme glycerol-3-phosphate dehydrogenase [NAD(+)] to synthesize sn-glycerol 3-phosphate. Second, the mitochondrial outer membrane enzyme glycerol-3-phosphate acyltransferase esterifies an acyl-group to the sn-1 position of sn-glycerol 3-phosphate to form 1-acyl-sn-glycerol 3-phosphate (lysophosphatidic acid or LPA). The next three steps are localized to the endoplasmic reticulum membrane. The enzyme 1-acyl-sn-glycerol-3-phosphate acyltransferase converts LPA into phosphatidic acid (1,2-diacyl-sn-glycerol 3-phosphate) by esterifying an acyl-group to the sn-2 position of the glycerol backbone. Next, magnesium-dependent phosphatidate phosphatase catalyzes the conversion of phosphatidic acid into diacylglycerol. Last, the enzyme diacylglycerol O-acyltransferase synthesizes triacylglycerol from diacylglycerol and a fatty acyl-CoA.

Reactions among these elements
1. Dihydroxyacetone phosphate + NADH => Glycerol 3-phosphate + NAD; catalysed by Glycerol-3-phosphate dehydrogenase [NAD(+)], cytoplasmic (Gpd1)
2. Docosanoyl-CoA + Glycerol 3-phosphate => Coenzyme A + LysoPA(22:0/0:0); catalysed by Glycerol-3-phosphate acyltransferase (Gpam)
3. LysoPA(22:0/0:0) + Isopentadecanoyl-CoA => Coenzyme A + PA(22:0/i-15:0); catalysed by 1-Acyl-sn-glycerol-3-phosphate acyltransferase (Agpat2)
4. PA(22:0/i-15:0) + Water => DG(22:0/i-15:0/0:0) + Phosphate; catalysed by Phosphatidate phosphatase (Lpin1)
5. DG(22:0/i-15:0/0:0) + Lauroyl-CoA => TG(22:0/i-15:0/12:0) + Coenzyme A; catalysed by Diacylglycerol O-acyltransferase

Proteins
Glycerol-3-phosphate dehydrogenase [NAD(+)], cytoplasmic (Gpd1, P13707); Glycerol-3-phosphate dehydrogenase [NAD(+)], cytoplasmic (Gpd1, Q5DTS5); Glycerol-3-phosphate acyltransferase; 1-acyl-sn-glycerol-3-phosphate acyltransferase

Genes in the diagram
Gpam, Agpat1, Lpin1, Dgat1

Metabolites
Coenzyme A; DG(22:0/i-15:0/0:0); Dihydroxyacetone phosphate; Docosanoyl-CoA; Glycerol 3-phosphate; Hydrogen Ion; Isopentadecanoyl-CoA; Lauroyl-CoA; LysoPA(22:0/0:0); NAD; NADH; PA(22:0/i-15:0); Phosphate; TG(22:0/i-15:0/12:0); Water